Glutathione metabolism in Lachnospira pectinoschiza (metagenomic species pangenome msp_0087)
Subsystem of Gut microbiome atlas model msp_0087, a genome-scale metabolic model of Lachnospira pectinoschiza (metagenomic species pangenome msp_0087). It holds 5 reactions.
The model file names no subsystems; reactions are grouped by the subsystem or pathway that their identifiers have in BiGG, VMH, KEGG or MetaCyc, so a group may be only a fragment of its pathway.

1. Isocitrate:NADP+ oxidoreductase (decarboxylating) (rxn00198), EC 1.1.1.42
   NADP + Isocitrate → NADPH + CO2 + 2-Oxoglutarate  (cytosol)

2. Glutathione:hydrogen-peroxide oxidoreductase (rxn00205), EC 1.11.1.9
   H2O2 + 2 GSH → 2 H2O + Oxidized glutathione  (cytosol)

3. glutathione hydralase (periplasmic) (rxn00350), EC 2.3.2.2, 3.4.11.4
   H2O + GSH ⇌ L-Glutamate + Cys-Gly  (cytosol)

4. membrane alanyl aminopeptidase (rxn00650), EC 3.4.11.2, 3.4.11.1, 3.4.11.23, 3.4.13.3
   H2O + Cys-Gly ⇌ Glycine + L-Cysteine  (cytosol)

5. S-adenosylmethioninamine:cadaverine 3-aminopropyltransferase (rxn12049), EC 2.5.1.16
   S-Adenosylmethioninamine + Cadaverine → H+ + 5-Methylthioadenosine + Aminopropylcadaverine  (cytosol)